A KEGG organism pathway
Organism: Sporomusa malonica (Prokaryotes > Bacteria > other Bacillota > Sporomusa)
The steps and any description are KEGG's general ones. This genome's genes are matched to them by orthology.
Only part of this genome's gene assignments is listed here.

Reactions
- L-Glutamate => L-Glutamyl-tRNA(Glu). tRNA(Glu) + L-Glutamate + ATP <=> L-Glutamyl-tRNA(Glu) + Diphosphate + AMP (R05578, EC 6.1.1.24). Catalysed by nondiscriminating glutamyl-tRNA synthetase: gltX (SMWOGL2_46460).
- UDP-glucose => UDP-glucuronate. UDP-glucose + H2O + 2 NAD+ <=> UDP-glucuronate + 2 NADH + 2 H+ (R00286, EC 1.1.1.22). Catalysed by UDPglucose 6-dehydrogenase: ywqF (SMWOGL2_37470).
- (S)-Dihydroorotate => Orotate. (S)-Dihydroorotate + NAD+ <=> Orotate + H+ + NADH (R01869, EC 1.3.1.14). Catalysed by dihydroorotate dehydrogenase (NAD+) catalytic subunit: pyrD (SMWOGL2_26870).
- 5,10-Methenyltetrahydrofolate <=> 10-Formyltetrahydrofolate. 5,10-Methenyltetrahydrofolate + H2O <=> 10-Formyltetrahydrofolate + H+ (R01655, EC 3.5.4.9). Catalysed by methenyltetrahydrofolate cyclohydrolase: fchA_4 (SMWOGL2_16370).
- D-Ribose 5-phosphate + D-Glyceraldehyde 3-phosphate + L-Glutamine => Pyridoxal phosphate. D-Ribose 5-phosphate + D-Glyceraldehyde 3-phosphate + L-Glutamine <=> Pyridoxal phosphate + L-Glutamate + 3 H2O + Orthophosphate (R10089, EC 4.3.3.6). Catalysed by pyridoxal 5'-phosphate synthase pdxS subunit: pdxS (SMWOGL2_09780).
- Phylloquinone => Phylloquinol. Phylloquinone + NADH + H+ <=> Phylloquinol + NAD+ (R03816, EC 1.6.5.2). Catalysed by NAD(P)H dehydrogenase (quinone): pnpB (SMWOGL2_02790).
- Menaquinone => Menaquinol. Menaquinone + H+ + NADH <=> Menaquinol + NAD+ (R02964, EC 1.6.5.2). Catalysed by NAD(P)H dehydrogenase (quinone): pnpB.
- UDP-glucuronate <=> UDP-D-galacturonate (R01385, EC 5.1.3.6). Catalysed by UDP-glucuronate 4-epimerase: galE1 (SMWOGL2_37460).
- L-Methionine => S-Adenosyl-L-methionine. Orthophosphate + Diphosphate + S-Adenosyl-L-methionine <=> ATP + L-Methionine + H2O (R00177, EC 2.5.1.6). Catalysed by S-adenosylmethionine synthetase: metK (SMWOGL2_23110).

This pathway is Biosynthesis of cofactors - Sporomusa malonica.
KEGG pathway smaw01240
Class: Pathway map
